One subsystem of rBioNetDB (TheMEMOLab/SalmonMicrobialGenomeAtlas_SMGA), a genome-scale metabolic model of an organism or community that the file does not name: 25 reactions.
The model file names no subsystems; reactions are grouped by the subsystem or pathway that their identifiers have in BiGG, VMH, KEGG or MetaCyc, so a group may be only a fragment of its pathway.

reaction | equation | compartment | EC | gene rule | PMID
ASPO7 | L-Aspartate + FMN C17H19N4O9P => H+ + Reduced FMN + Iminoaspartate | cytosol | - | - | -
Deamino-NAD+ nucleotidohydrolase | H2O + Deamino-NAD+ => 2 H+ + AMP C10H12N5O7P + Nicotinate D-ribonucleotide | cytosol | 3.6.1.22, 3.6.1.9 | - | -
5'-nucleotidase | H2O + Nicotinate D-ribonucleotide => Phosphate + Nicotinate D-ribonucleoside | cytosol | 3.1.3.-, 3.1.3.5 | - | -
Nicotinate D-ribonucleotide synthase (ATP) | ATP C10H12N5O13P3 + Nicotinate D-ribonucleoside => H+ + ADP C10H12N5O10P2 + Nicotinate D-ribonucleotide | cytosol | 2.7.1.173 | - | -
r0391 | Diphosphate + Nicotinate D-ribonucleotide <=> H+ + 5-Phospho-alpha-D-ribose 1-diphosphate + Nicotinate | cytosol | - | - | -
Nucleotide phosphatase | H+ + Alpha-D-Ribose 1-phosphate + Nicotinate => Phosphate + Nicotinate D-ribonucleoside | cytosol | 2.4.2.1 | - | -
Nucleotide phosphatase | H+ + Alpha-D-Ribose 1-phosphate + Nicotinate <=> Phosphate + Nicotinate D-ribonucleoside | cytosol | 2.4.2.1 | - | -
NMN synthetase | H+ + 5-Phospho-alpha-D-ribose 1-diphosphate + Nicotinamide => Diphosphate + NMN C11H14N2O8P | cytosol | 2.4.2.12 | - | -
NMNPH | H+ + ADP C10H12N5O10P2 + NMN C11H14N2O8P => ATP C10H12N5O13P3 + N Ribosylnicotinamide C11H15N2O5 | cytosol | - | - | -
Purine nucleoside phosphorylase | Phosphate + N Ribosylnicotinamide C11H15N2O5 <=> H+ + Alpha-D-Ribose 1-phosphate + Nicotinamide | cytosol | 2.4.2, 2.4.2.1 | - | -
Nicotinamide N methyltransferase | S-Adenosyl-L-methionine + Nicotinamide => 1 Methylnicotinamide C7H9N2O + S-Adenosyl-L-homocysteine | cytosol | 2.1.1.1 | - | -
HMR_7677 | O2 + H2O + 1 Methylnicotinamide C7H9N2O => H+ + Hydrogen peroxide + M02506 | cytosol | - | - | -
HMR_7678 | O2 + H2O + 1 Methylnicotinamide C7H9N2O => H+ + Hydrogen peroxide + M02505 | cytosol | - | - | -
r0527 | H2O + NMN C11H14N2O8P <=> Ammonium + Nicotinate D-ribonucleotide | cytosol | - | - | -
r0584 | H2O + Deamino-NAD+ <=> 2 H+ + AMP C10H12N5O7P + Nicotinate D-ribonucleotide | cytosol | - | - | -
L_ASPR | NADP+ + L-Aspartate => NADPH + 2 H+ + Iminoaspartate | cytosol | - | - | -
NAD nucleosidase,extracellular | H2O + NAD+ => H+ + ADPribose C15H21N5O14P2 + Nicotinamide | extracellular space | 3.2.2.5, 3.2.2.6, 3.5.1.- | - | -
NADP nucleosidase | H2O + NADP+ => H+ + ADPribose 2'-phosphate + Nicotinamide | cytosol | 3.2.2.6 | - | -
NADP nucleosidase,extracellular | H2O + NADP+ => H+ + ADPribose 2'-phosphate + Nicotinamide | extracellular space | 3.2.2.6 | - | -
Nicotinate-mononucleotide adenylyltransferase | H2O + ATP C10H12N5O13P3 + L-Glutamine + Deamino-NAD+ => H+ + NAD+ + L-Glutamate + AMP C10H12N5O7P + Diphosphate | cytosol | 6.3.5.1 | - | -
Nicotinamide-nucleotide adenylyltransferase | ATP C10H12N5O13P3 + H+ + NMN C11H14N2O8P => Diphosphate + NAD+ | compartment n | 2.7.7.1, 2.7.7.18 | - | -
ATP:nicotinamide-nucleotide adenylyltransferase, nucleus | ATP C10H12N5O13P3 + H+ + Nicotinate D-ribonucleotide => Diphosphate + Deamino-NAD+ | compartment n | 2.7.7.1, 2.7.7.18 | - | -
NPR | H+ + NADH + Hydrogen peroxide => 2 H2O + NAD+ | cytosol | - | - | -
rxn00664 | Beta-Alanine <=> Quinolinate | cytosol | - | - | -
THD1 | NADPH + NAD+ <=> NADP+ + NADH | cytosol | - | - | -

Subsystem: NAD Metabolism